Drug metabolism - cytochrome P450 in Lactobacillus jensenii
Subsystem of Lactobacillus jensenii strain TL2937 (Tjmoutinho/Lactobacillus), a genome-scale metabolic model of Lactobacillus jensenii. It holds 3 reactions and 4 genes.
The model file names no subsystems; reactions are grouped by the subsystem or pathway that their identifiers have in BiGG, VMH, KEGG or MetaCyc, so a group may be only a fragment of its pathway.

1. 4-hydroxy-5-phenyltetrahydro-1,3-oxazin-2-one:NAD+ oxidoreductase (rxn11838_c), EC 1.1.1.1
   NAD + 4-Hydroxy-5-phenyltetrahydro-1,3-oxazin-2-one <=> NADH + H+ + 5-Phenyl-1,3-oxazinane-2,4-dione  (cytosol)
   Genes: 109790_._30_._peg_._1657 or 109790_._30_._peg_._559 or 109790_._30_._peg_._560 or 109790_._30_._peg_._561

2. alcophosphamide:NAD+ oxidoreductase (rxn11809_c), EC 1.1.1.1
   NADH + H+ + Aldophosphamide <=> NAD + Alcophosphamide  (cytosol)
   Genes: 109790_._30_._peg_._1657 or 109790_._30_._peg_._559 or 109790_._30_._peg_._560 or 109790_._30_._peg_._561

3. 2-phenyl-1,3-propanediol monocarbamate:NAD+ oxidoreductase (rxn11834_c), EC 1.1.1.1
   NAD + 2-Phenyl-1,3-propanediol monocarbamate <=> NADH + H+ + 3-Carbamoyl-2-phenylpropionaldehyde  (cytosol)
   Genes: 109790_._30_._peg_._1657 or 109790_._30_._peg_._559 or 109790_._30_._peg_._560 or 109790_._30_._peg_._561

Genes: 109790_._30_._peg_._1657, 109790_._30_._peg_._559, 109790_._30_._peg_._560, 109790_._30_._peg_._561